purine and pyrimidine metabolism, pyrimidine metabolism in Caenorhabditis elegans
Subsystem of mergedModel (LewisLabUCSD/celegans_reconciliation), a genome-scale metabolic model of Caenorhabditis elegans. It holds 7 reactions and 3 genes.

1. Thymidine kinase (R_TMDK1_c), EC 2.7.1.145, 2.7.1.21
   ATP + Thymidine -> 2 H+ + ADP + dTMP  (cytosol)
   Genes: thk-1
   Note: Synonyms: none
proteins: Y43C5A.5
citations:

2. Thymidylate kinase (R_DTMPK_c), EC 2.7.4.12, 2.7.4.13, 2.7.4.9
   ATP + dTMP -> H+ + ADP + dTDP  (cytosol)
   Genes: dtmk-1
   Note: Synonyms: THYMIDYLATE KINASE HOMOLOGUE, TMPK, Thymidylic acid kinase, dTMP kinase
proteins: R53.2
citations:

3. Thymidylate synthase (R_TMDS_c), EC 2.1.1.45
   dUMP + 5,10-Methylenetetrahydrofolate <-> dTMP + 7,8-Dihydrofolate  (cytosol)
   Genes: tyms-1
   Note: Synonyms: none
proteins: Y110A7A.4
citations:

4. Thymidine phosphorylase (R_THYM_PHOSPH_RXN_c)
   Phosphate + Thymidine <-> Thymine + 2-Deoxy-D-ribose 1-phosphate  (cytosol)
   Note: Synonyms: Pyrimidine phosphorylase
citations:

5. Thymidylate synthase (R_TMDS_n), EC 2.1.1.45
   dUMP + 5,10-Methylenetetrahydrofolate <-> dTMP + 7,8-Dihydrofolate  (nucleus)
   Genes: tyms-1
   Note: Synonyms: none
proteins: Y110A7A.4
citations:

6. Thymidylate kinase (R_DTMPK_n), EC 2.7.4.12, 2.7.4.13, 2.7.4.9
   ATP + dTMP -> H+ + ADP + dTDP  (nucleus)
   Genes: dtmk-1
   Note: Synonyms: THYMIDYLATE KINASE HOMOLOGUE, TMPK, Thymidylic acid kinase, dTMP kinase
proteins: R53.2
citations:

7. UMPKI RXN m (R_UMPKI_RXN_m)
   ATP + UMP -> H+ + ADP + UDP  (mitochondrion)
   Note: Citations: none

Genes: dtmk-1, thk-1, tyms-1